iCN718 strain model 470.1295, a genome-scale metabolic model of Acinetobacter baumannii strain 470.1295: subsystems with one or two reactions

- H2O + 2 NAD+ + UDPglucose <-> 3 H+ + 2 NADH + UDP-D-glucuronate in the cytosol. UDPglucose 6-dehydrogenase (EC 1.1.1.22), encoded by ABAYE3802.
Subsystem: Pentose and glucuronate interconversions

- D-Glucose 1-phosphate + H+ + UTP C9H11N2O15P3 <-> Diphosphate + UDPglucose in the cytosol. UTP-glucose-1-phosphate uridylyltransferase (irreversible) (EC 2.7.7.64, 2.7.7.9), encoded by ABAYE3803.
- UDPglucose <-> UDPgalactose in the cytosol. UDPglucose 4-epimerase (EC 5.1.3.2), encoded by ABAYE1562.
Subsystem: Galactose metabolism

- D Glucurone C6H8O6 + 2 H2O + NAD+ <-> D-Glucarate + 3 H+ + NADH in the cytosol. Aldehyde dehydrogenase  D Glucuronolactone  NADH (EC 1.2.1.3), encoded by ABAYE1028 or ABAYE1460 or ABAYE2333 or ABAYE2837.
Subsystem: Ascorbate and aldarate metabolism

- CoA + Malonate semialdehyde + NAD+ -> Acetyl-CoA + CO2 + NADH in the cytosol. Methylmalonate-semialdehyde dehydrogenase (malonic semialdehyde) (EC 1.2.1, 1.2.1.18, 1.2.1.27), encoded by ABAYE1296 or ABAYE3768.
Subsystem: Inositol metabolism

- 2-Oxoglutarate + O2 + Taurine C2H7NO3S -> Aminoacetaldehyde + CO2 + H+ + Sulfite + Succinate in the cytosol. Taurine dioxygenase (EC 1.14.11.17), encoded by ABAYE2209.
Subsystem: Taurine and hypotaurine metabolism

- D glutamine -> D-Glutamate + Ammonium in the cytosol. GMNA, encoded by ABAYE2832 or ABAYE2188.
- D-Glutamate <-> L-Glutamate in the cytosol. Glutamate racemase (EC 5.1.1.3), encoded by ABAYE0082 or ABAYE3395.
Subsystem: D-Glutamine and D-glutamate metabolism

- L-Alanine <-> D-Alanine in the cytosol. Alanine racemase (EC 5.1.1.1), encoded by ABAYE1380 or ABAYE3773.
- 2 D-Alanine + ATP C10H12N5O13P3 -> ADP C10H12N5O10P2 + D-Alanyl-D-alanine + H+ + Phosphate in the cytosol. D-alanine-D-alanine ligase (reversible) (EC 6.3.2.4), encoded by ABAYE0150.
Subsystem: D-Alanine metabolism

- 7,8-Dihydrofolate + NADP+ -> Folate + NADPH in the cytosol. Folate reductase (EC 1.5.1.3), encoded by ABAYE3315 or ABAYE3644.
Subsystem: Coenzymes and prosthetic groups

- ATP C10H12N5O13P3 + H2O -> ADP C10H12N5O10P2 + H+ + Phosphate in the cytosol. ATP maintenance requirement (EC 3.6.1.15, 3.6.1.3, 3.6.1.5), no gene assigned.
- 46 ATP C10H12N5O13P3 + 0.03 Cav c + 0.02 Lipids c + 0.005 Lps c + 0.027 Peptido + 0.04 Phospholipid c + 0.6 protein + 0.19 RNA c -> 46 ADP C10H12N5O10P2 + Biomass: total + 46 Phosphate in the cytosol. BIOMASS__3, no gene assigned.
Subsystem: Biomass and maintenance functions

- H+ [extracellular space] + Maltose C12H22O11 [extracellular space] -> H+ [cytosol] + Maltose C12H22O11 [cytosol]. Maltose transport in via proton symport, no gene assigned.
Subsystem: IMAL transport

- D-Fructose [extracellular space] + Phosphoenolpyruvate [cytosol] -> D-Fructose 1-phosphate [cytosol] + Pyruvate [cytosol]. D-fructose transport via PEP:Pyr PTS, no gene assigned.
Subsystem: FRU transport

- ATP C10H12N5O13P3 [cytosol] + D-Glucose [extracellular space] + H2O [cytosol] -> ADP C10H12N5O10P2 [cytosol] + D-Glucose [cytosol] + H+ [cytosol] + Phosphate [cytosol]. D-glucose transport via ABC system (EC 3.6.3.17), no gene assigned.
Subsystem: GLC transport

- D Gluconate C6H11O7 [extracellular space] + H+ [extracellular space] -> D Gluconate C6H11O7 [cytosol] + H+ [cytosol]. D gluconate transport via proton symport, no gene assigned.
Subsystem: GLUC transport

- ATP C10H12N5O13P3 [cytosol] + H2O [cytosol] + Maltose C12H22O11 [extracellular space] -> ADP C10H12N5O10P2 [cytosol] + H+ [cytosol] + Maltose C12H22O11 [cytosol] + Phosphate [cytosol]. Maltose transport via ABC system (EC 3.6.3.19), no gene assigned.
Subsystem: MLT transport

- D-Mannitol [extracellular space] + Phosphoenolpyruvate [cytosol] -> D-Mannitol 1-phosphate [cytosol] + Pyruvate [cytosol]. Mannitol transport via PEP:Pyr PTS, no gene assigned.
Subsystem: MNT transport

- N-Acetyl-D-glucosamine [extracellular space] + Phosphoenolpyruvate [cytosol] -> N-Acetyl-D-glucosamine 6-phosphate [cytosol] + Pyruvate [cytosol]. N-Acetyl-D-glucosamine transport via PEP:Pyr PTS, no gene assigned.
Subsystem: NAGA transport

- ATP C10H12N5O13P3 [cytosol] + H2O [cytosol] + Sucrose C12H22O11 [extracellular space] -> ADP C10H12N5O10P2 [cytosol] + H+ [cytosol] + Phosphate [cytosol] + Sucrose C12H22O11 [cytosol]. Sucrose transport in via ABC transport, no gene assigned.
Subsystem: SUC transport

- H+ [extracellular space] + Trehalose [extracellular space] -> H+ [cytosol] + Trehalose [cytosol]. Trehalose transport in via proton symporter, no gene assigned.
Subsystem: TRE transport

- D-Glycerate 2-phosphate [extracellular space] + H+ [extracellular space] -> D-Glycerate 2-phosphate [cytosol] + H+ [cytosol]. D Glycerate 2 phosphate transport inout via proton symport, no gene assigned.
Subsystem: 2PG transport

- 3-Phospho-D-glycerate [extracellular space] + H+ [extracellular space] -> 3-Phospho-D-glycerate [cytosol] + H+ [cytosol]. 3 Phospho D glycerate transport inout via proton symport, no gene assigned.
Subsystem: 3PG transport

- 2-Oxoglutarate [extracellular space] + H+ [extracellular space] -> 2-Oxoglutarate [cytosol] + H+ [cytosol]. 2 oxoglutarate reversible transport via symport, encoded by ABAYE0815.
Subsystem: AKG transport

- Citrate [extracellular space] + H+ [extracellular space] -> Citrate [cytosol] + H+ [cytosol]. Citrate reversible transport via symport, no gene assigned.
Subsystem: CIT transport

- Formate [extracellular space] -> Formate [cytosol]. Formate transport via diffusion, no gene assigned.
Subsystem: FORMATE transport

- H+ [extracellular space] + Isocitrate [extracellular space] -> H+ [cytosol] + Isocitrate [cytosol]. Isocitrate transport inout via proton symport, no gene assigned.
Subsystem: ICIT transport

- 2 H+ [extracellular space] + L-Malate [extracellular space] -> 2 H+ [cytosol] + L-Malate [cytosol]. Malate transport via proton symport (2 H), encoded by ABAYE1360 or ABAYE1202.
- L-Malate [cytosol] + Succinate [extracellular space] <-> L-Malate [extracellular space] + Succinate [cytosol]. SUCMALt, no gene assigned.
Subsystem: MAL transport

- H+ [extracellular space] + Succinate [extracellular space] -> H+ [cytosol] + Succinate [cytosol]. Succinate transport via proton symport, encoded by ABAYE2858.
- ATP C10H12N5O13P3 [cytosol] + H2O [cytosol] + Succinate [extracellular space] -> ADP C10H12N5O10P2 [cytosol] + H+ [cytosol] + Phosphate [cytosol] + Succinate [cytosol]. Succinate transport via ABC system, no gene assigned.
Subsystem: SUCC transport

- Glycolate C2H3O3 [extracellular space] -> Glycolate C2H3O3 [cytosol]. Glycolate transport via diffusion, no gene assigned.
Subsystem: GLYCOLATE transport

- Nitrate [extracellular space] -> Nitrate [cytosol]. Nitrate transport, extracellular, encoded by ABAYE1150 or ABAYE1725 or ABAYE1785.
Subsystem: NO3 transport

- 3 Sodium [extracellular space] + Phosphate [extracellular space] -> 3 Sodium [cytosol] + Phosphate [cytosol]. Phosphate transport in/out via three Na+ symporter, encoded by ABAYE3171.
Subsystem: PI transport

- ATP C10H12N5O13P3 [cytosol] + H2O [cytosol] + Sulfate [extracellular space] -> ADP C10H12N5O10P2 [cytosol] + H+ [cytosol] + Phosphate [cytosol] + Sulfate [cytosol]. Sulfate transport via ABC system (EC 3.6.3.25), encoded by ABAYE0928 and ABAYE0926 and ABAYE0930 and ABAYE0927.
Subsystem: SLF transport

- L-Aspartate [extracellular space] + ATP C10H12N5O13P3 [cytosol] + H2O [cytosol] -> ADP C10H12N5O10P2 [cytosol] + L-Aspartate [cytosol] + H+ [cytosol] + Phosphate [cytosol]. L-aspartate transport via ABC system (EC 3.6.3.21), encoded by artP and ABAYE2160 and ABAYE2161 and ABAYE2159.
- L-Aspartate [extracellular space] + H+ [extracellular space] -> L-Aspartate [cytosol] + H+ [cytosol]. L aspartate reversible transport via proton symport, encoded by ABAYE3346.
Subsystem: ASP transport

- ATP C10H12N5O13P3 [cytosol] + L-Cysteine [extracellular space] + H2O [cytosol] -> ADP C10H12N5O10P2 [cytosol] + L-Cysteine [cytosol] + H+ [cytosol] + Phosphate [cytosol]. L-cysteine transport via ABC system (EC 3.6.3.21), no gene assigned.
- L-Cysteine [extracellular space] + H+ [extracellular space] -> L-Cysteine [cytosol] + H+ [cytosol]. L cysteine reversible transport via proton symport, no gene assigned.
Subsystem: CYS transport

- D-Alanine [extracellular space] + H+ [extracellular space] -> D-Alanine [cytosol] + H+ [cytosol]. D-alanine transport via proton symport, no gene assigned.
Subsystem: DALA transport

- D-Glutamate [extracellular space] + H+ [extracellular space] -> D-Glutamate [cytosol] + H+ [cytosol]. D glutamate transport in via proton symport, no gene assigned.
Subsystem: DGLU transport

- ATP C10H12N5O13P3 [cytosol] + H2O [cytosol] + L-Histidine [extracellular space] -> ADP C10H12N5O10P2 [cytosol] + H+ [cytosol] + L-Histidine [cytosol] + Phosphate [cytosol]. L-histidine transport via ABC system (EC 3.6.3.21), encoded by ABAYE1177 or ABAYE1180 or ABAYE1179 or ABAYE1178.
- H+ [extracellular space] + L-Histidine [extracellular space] -> H+ [cytosol] + L-Histidine [cytosol]. L histidine reversible transport via proton symport, no gene assigned.
Subsystem: HIS transport

- ATP C10H12N5O13P3 [cytosol] + H2O [cytosol] + L-Isoleucine [extracellular space] -> ADP C10H12N5O10P2 [cytosol] + H+ [cytosol] + L-Isoleucine [cytosol] + Phosphate [cytosol]. L-isoleucine transport via ABC system, no gene assigned.
- H+ [extracellular space] + L-Isoleucine [extracellular space] -> H+ [cytosol] + L-Isoleucine [cytosol]. L isoleucine reversible transport via proton symport, encoded by ABAYE1619.
Subsystem: ILE transport

- ATP C10H12N5O13P3 [cytosol] + H2O [cytosol] + L-Leucine [extracellular space] -> ADP C10H12N5O10P2 [cytosol] + H+ [cytosol] + L-Leucine [cytosol] + Phosphate [cytosol]. L-leucine transport via ABC system, no gene assigned.
- H+ [extracellular space] + L-Leucine [extracellular space] -> H+ [cytosol] + L-Leucine [cytosol]. L leucine reversible transport via proton symport, encoded by ABAYE1619.
Subsystem: LEU transport

- ATP C10H12N5O13P3 [cytosol] + H2O [cytosol] + L-Lysine [extracellular space] -> ADP C10H12N5O10P2 [cytosol] + H+ [cytosol] + L-Lysine [cytosol] + Phosphate [cytosol]. L-lysine transport via ABC system (EC 3.6.3.21), encoded by ABAYE2253.
- H+ [extracellular space] + L-Lysine [cytosol] <-> H+ [cytosol] + L-Lysine [extracellular space]. L lysine transport out via proton antiport reversible, encoded by ABAYE0237 or ABAYE2263 or ABAYE2673 or ABAYE1306.
Subsystem: LYS transport

- ATP C10H12N5O13P3 [cytosol] + H2O [cytosol] + L-Methionine [extracellular space] -> ADP C10H12N5O10P2 [cytosol] + H+ [cytosol] + L-Methionine [cytosol] + Phosphate [cytosol]. L-methionine transport via ABC system, encoded by (ABAYE1365 or ABAYE2168 or ABAYE2167 or ABAYE2638) and (ABAYE2170 or ABAYE1363).
- H+ [extracellular space] + L-Methionine [extracellular space] -> H+ [cytosol] + L-Methionine [cytosol]. L methionine reversible transport via proton symport, no gene assigned.
Subsystem: MET transport

- H+ [extracellular space] + L-Phenylalanine [extracellular space] -> H+ [cytosol] + L-Phenylalanine [cytosol]. L phenylalanine reversible transport via proton symport, encoded by ABAYE1600 and (ABAYE1031 or ABAYE0069 or ABAYE0720).
- L-Phenylalanine [extracellular space] -> L-Phenylalanine [cytosol]. L-phenylalanine transport via diffusion (extracellular to cytosol), no gene assigned.
Subsystem: PHE transport

- ATP C10H12N5O13P3 [cytosol] + H2O [cytosol] + L-Serine [extracellular space] -> ADP C10H12N5O10P2 [cytosol] + H+ [cytosol] + Phosphate [cytosol] + L-Serine [cytosol]. L-serine transport via ABC system, no gene assigned.
- H+ [extracellular space] + L-Serine [extracellular space] -> H+ [cytosol] + L-Serine [cytosol]. L serine reversible transport via proton symport, no gene assigned.
Subsystem: SER transport

- ATP C10H12N5O13P3 [cytosol] + H2O [cytosol] + L-Threonine [extracellular space] -> ADP C10H12N5O10P2 [cytosol] + H+ [cytosol] + Phosphate [cytosol] + L-Threonine [cytosol]. L-threonine transport via ABC system, no gene assigned.
- H+ [extracellular space] + L-Threonine [extracellular space] -> H+ [cytosol] + L-Threonine [cytosol]. L threonine reversible transport via proton symport, no gene assigned.
Subsystem: THR transport

- H+ [extracellular space] + L-Tryptophan [extracellular space] -> H+ [cytosol] + L-Tryptophan [cytosol]. L tryptophan reversible transport via proton symport, encoded by ABAYE1031 or ABAYE0069 or ABAYE0720.
Subsystem: TRP transport

- H+ [extracellular space] + L-Tyrosine [extracellular space] -> H+ [cytosol] + L-Tyrosine [cytosol]. L tyrosine reversible transport via proton symport, encoded by ABAYE1031 or ABAYE0069 or ABAYE0720.
- L-Tyrosine [extracellular space] -> L-Tyrosine [cytosol]. L-tyrosine transport, no gene assigned.
Subsystem: TYR transport

- ATP C10H12N5O13P3 [cytosol] + H2O [cytosol] + L-Valine [extracellular space] -> ADP C10H12N5O10P2 [cytosol] + H+ [cytosol] + Phosphate [cytosol] + L-Valine [cytosol]. L-valine transport via ABC system, no gene assigned.
- H+ [extracellular space] + L-Valine [extracellular space] -> H+ [cytosol] + L-Valine [cytosol]. L valine reversible transport via proton symport, encoded by ABAYE1619.
Subsystem: VAL transport

- H+ [extracellular space] + D-Serine [extracellular space] -> H+ [cytosol] + D-Serine [cytosol]. D-serine transport via proton symport, no gene assigned.
Subsystem: DSER transport

- ATP C10H12N5O13P3 [cytosol] + H2O [cytosol] + Ornithine [extracellular space] -> ADP C10H12N5O10P2 [cytosol] + H+ [cytosol] + Ornithine [cytosol] + Phosphate [cytosol]. Ornithine transport via ABC system (EC 3.6.3.21), encoded by ABAYE2253.
Subsystem: ORN transport

- ATP C10H12N5O13P3 [cytosol] + H2O [cytosol] + Putrescine [extracellular space] -> ADP C10H12N5O10P2 [cytosol] + H+ [cytosol] + Phosphate [cytosol] + Putrescine [cytosol]. Putrescine transport via ABC system (EC 3.6.3.31), no gene assigned.
Subsystem: PTRC transport

- ATP C10H12N5O13P3 [cytosol] + H2O [cytosol] + Spermidine [extracellular space] -> ADP C10H12N5O10P2 [cytosol] + H+ [cytosol] + Phosphate [cytosol] + Spermidine [cytosol]. Spermidine transport via ABC system (EC 3.6.3.31), no gene assigned.
Subsystem: SPRMD transport

- Urea CH4N2O [extracellular space] -> Urea CH4N2O [cytosol]. Urea transport via facilitate diffusion, no gene assigned.
Subsystem: UREA transport

- Choline C5H14NO [extracellular space] + H+ [extracellular space] -> Choline C5H14NO [cytosol] + H+ [cytosol]. Choline transport via proton symport, encoded by ABAYE2963 or (ABAYE2864 or ABAYE2865 or ABAYE0190).
Subsystem: CHOLINE transport

- Adenosine [extracellular space] + H+ [extracellular space] -> Adenosine [cytosol] + H+ [cytosol]. Adenosine transport in via proton symport, no gene assigned.
Subsystem: ADN transport

- Cytidine [extracellular space] + H+ [extracellular space] -> Cytidine [cytosol] + H+ [cytosol]. Cytidine transport in via proton symport, no gene assigned.
Subsystem: CYTD transport

- Deoxyadenosine [extracellular space] + H+ [extracellular space] -> Deoxyadenosine [cytosol] + H+ [cytosol]. Deoxyadenosine transport in via proton symport, no gene assigned.
Subsystem: DA transport

- Deoxycytidine [extracellular space] + H+ [extracellular space] -> Deoxycytidine [cytosol] + H+ [cytosol]. Deoxycytidine transport in via proton symport, no gene assigned.
Subsystem: DC transport

- Deoxyguanosine [extracellular space] + H+ [extracellular space] -> Deoxyguanosine [cytosol] + H+ [cytosol]. Deoxyguanosine transport in via proton symport, no gene assigned.
Subsystem: DG transport

- H+ [extracellular space] + Thymidine C10H14N2O5 [extracellular space] -> H+ [cytosol] + Thymidine C10H14N2O5 [cytosol]. Thymidine transport in via proton symport, no gene assigned.
Subsystem: DT transport

- Deoxyuridine [extracellular space] + H+ [extracellular space] -> Deoxyuridine [cytosol] + H+ [cytosol]. Deoxyuridine transport in via proton symport, no gene assigned.
Subsystem: DU transport

- Guanosine [extracellular space] + H+ [extracellular space] -> Guanosine [cytosol] + H+ [cytosol]. Guanosine transport in via proton symport, no gene assigned.
Subsystem: GSN transport

- H+ [extracellular space] + Uridine [extracellular space] -> H+ [cytosol] + Uridine [cytosol]. Uridine transport in via proton symport, no gene assigned.
Subsystem: URI transport

- Cytosine [extracellular space] + H+ [extracellular space] -> Cytosine [cytosol] + H+ [cytosol]. Cytosine transport in via proton symport, encoded by ABAYE2331 or ABAYE2145.
Subsystem: CT transport

- H+ [extracellular space] + Xanthine [extracellular space] -> H+ [cytosol] + Xanthine [cytosol]. Xanthine transport in via proton symport, encoded by ABAYE0645.
Subsystem: XAN transport

- H+ [extracellular space] + Uracil [extracellular space] -> H+ [cytosol] + Uracil [cytosol]. Uracil transport in via proton symport, encoded by ABAYE0027 or (ABAYE2331 or ABAYE2145).
Subsystem: URA transport

- ATP C10H12N5O13P3 [cytosol] + H2O [cytosol] + Taurine C2H7NO3S [extracellular space] -> ADP C10H12N5O10P2 [cytosol] + H+ [cytosol] + Phosphate [cytosol] + Taurine C2H7NO3S [cytosol]. Taurine transport via ABC system (EC 3.6.3.36), encoded by tauB or ABAYE2210 or ABAYE2212 or ((ABAYE3841 or ABAYE3840) and ABAYE3843 and ssuB).
Subsystem: TR transport

- Ethanolamine [extracellular space] + H+ [extracellular space] -> Ethanolamine [cytosol] + H+ [cytosol]. Ethanolamine transport inout via proton symport, no gene assigned.
Subsystem: ETHA transport

- ATP C10H12N5O13P3 [cytosol] + Glycine betaine [extracellular space] + H2O [cytosol] -> ADP C10H12N5O10P2 [cytosol] + Glycine betaine [cytosol] + H+ [cytosol] + Phosphate [cytosol]. Glycine betaine transport via ABC system, encoded by ABAYE3090.
Subsystem: BETAINE transport

- Benzoate [extracellular space] -> Benzoate [cytosol]. Benzoate transport (diffusion), no gene assigned.
Subsystem: BZ transport

- N-Carbamoyl-beta-alanine + L-Glutamate + H+ -> Gamma-Glutamyl-beta-cyanoalanine in the cytosol. GGGTPP1, encoded by ABAYE2905.
- 3-Aminopropiononitrile + L-Glutamate + H+ -> Gamma-Glutamyl-beta-aminopropiononitrile in the cytosol. GGGTPP2, encoded by ABAYE2905.
Subsystem: Cyanoamino acid metabolism

- H+ + Pyruvate + Thiamine diphosphate -> 2-(alpha-Hydroxyethyl)thiamine diphosphate + CO2 in the cytosol. Acetolactate synthase (step 1), no gene assigned.
Subsystem: Glycolysis/Gluconeogensis/Butanoate metabolism

- 3 Malonyl-[acyl-carrier protein] + 6 NADPH + Propanoyl-ACP -> 3 Acyl carrier protein + 3 CO2 + 6 NADP+ + Nonanoyl-ACP in the cytosol. NONACP, encoded by ABAYE1514 or ABAYE1706 or ABAYE2246 or (ABAYE2992 and ABAYE3250 and ABAYE2951 and ABAYE2562 and ABAYE1586).
Subsystem: Fatty acid biosynthesis             (nonanoic acid; c9:0)

- Acetyl-ACP + 4 Malonyl-[acyl-carrier protein] + 8 NADPH -> 4 Acyl carrier protein + 4 CO2 + Decanoyl acyl carrier protein + 8 NADP+ in the cytosol. DECACP, encoded by ABAYE1514 or ABAYE1706 or ABAYE2246 or (ABAYE2992 and ABAYE3250 and ABAYE2951 and ABAYE2562 and ABAYE1586).
Subsystem: Fatty acid biosynthesis             (decanoic acid; c10:0)

- 4 Malonyl-[acyl-carrier protein] + 8 NADPH + Propanoyl-ACP -> 4 Acyl carrier protein + 4 CO2 + 8 NADP+ + Undecanoyl-ACP in the cytosol. UNDACP, encoded by ABAYE1514 or ABAYE1706 or ABAYE2246 or (ABAYE2992 and ABAYE3250 and ABAYE2951 and ABAYE2562 and ABAYE1586).
Subsystem: Fatty acid biosynthesis         (undecanoic acid; c11:0)

- Acetyl-ACP + 5 Malonyl-[acyl-carrier protein] + 10 NADPH -> 5 Acyl carrier protein + 5 CO2 + Dodecanoyl-ACP + 10 NADP+ in the cytosol. DODECACP, encoded by ABAYE1514 or ABAYE1706 or ABAYE2246 or (ABAYE2992 and ABAYE3250 and ABAYE2951 and ABAYE2562 and ABAYE1586).
Subsystem: Fatty acid biosynthesis         (dodecanoic acid; c12:0)

- 5 Malonyl-[acyl-carrier protein] + 10 NADPH + Propanoyl-ACP -> 5 Acyl carrier protein + 5 CO2 + 10 NADP+ + Tridecanoyl-ACP in the cytosol. TRIACP, encoded by ABAYE1514 or ABAYE1706 or ABAYE2246 or (ABAYE2992 and ABAYE3250 and ABAYE2951 and ABAYE2562 and ABAYE1586).
Subsystem: Fatty acid biosynthesis           (tridecanoic acid; c13:0)

- Acetyl-ACP + 6 Malonyl-[acyl-carrier protein] + 12 NADPH -> 6 Acyl carrier protein + 6 CO2 + 12 NADP+ + Tetradecanoyl-ACP in the cytosol. TETACP, encoded by ABAYE1514 or ABAYE1706 or ABAYE2246 or (ABAYE2992 and ABAYE3250 and ABAYE2951 and ABAYE2562 and ABAYE1586).
Subsystem: Fatty acid biosynthesis       (tetradecanoic acid; c14:0)

- 6 Malonyl-[acyl-carrier protein] + 12 NADPH + Propanoyl-ACP -> 6 Acyl carrier protein + 6 CO2 + 12 NADP+ + Pentadecanoyl-ACP in the cytosol. PENACP, encoded by ABAYE1514 or ABAYE1706 or ABAYE2246 or (ABAYE2992 and ABAYE3250 and ABAYE2951 and ABAYE2562 and ABAYE1586).
Subsystem: Fatty acid biosynthesis     (pentadecanoic acid; c15:0)

- 6 Malonyl-[acyl-carrier protein] + 11 NADPH + Propanoyl-ACP -> 6 Acyl carrier protein + 6 CO2 + 11 NADP+ + Pentadecenoyl-ACP in the cytosol. PENEACP, encoded by ABAYE1514 or ABAYE1706 or ABAYE2246 or (ABAYE2992 and ABAYE3250 and ABAYE2951 and ABAYE2562 and ABAYE1586).
Subsystem: Fatty acid biosynthesis     (pentadecenoic acid; c15:1)

- Acetyl-ACP + 7 Malonyl-[acyl-carrier protein] + 14 NADPH -> 7 Acyl carrier protein + 7 CO2 + Hexanoyl acyl carrier protein + 14 NADP+ in the cytosol. HEXACP, encoded by ABAYE1514 or ABAYE1706 or ABAYE2246 or (ABAYE2992 and ABAYE3250 and ABAYE2951 and ABAYE2562 and ABAYE1586).
Subsystem: Fatty acid biosynthesis      (hexadecanoic acid; c16:0)

- Acetyl-ACP + 7 Malonyl-[acyl-carrier protein] + 13 NADPH -> 7 Acyl carrier protein + 7 CO2 + Hexadecenoyl-ACP + 13 NADP+ in the cytosol. HEXEACP, encoded by ABAYE1514 or ABAYE1706 or ABAYE2246 or (ABAYE2992 and ABAYE3250 and ABAYE2951 and ABAYE2562 and ABAYE1586).
Subsystem: Fatty acid biosynthesis      (hexadecenoic acid; c16:1)

- 7 Malonyl-[acyl-carrier protein] + 14 NADPH + Propanoyl-ACP -> 7 Acyl carrier protein + 7 CO2 + Heptadecanoyl-ACP + 14 NADP+ in the cytosol. HEPACP, encoded by ABAYE1514 or ABAYE1706 or ABAYE2246 or (ABAYE2992 and ABAYE3250 and ABAYE2951 and ABAYE2562 and ABAYE1586).
Subsystem: Fatty acid biosynthesis     (heptadecanoic acid; c17:0)

- 7 Malonyl-[acyl-carrier protein] + 13 NADPH + Propanoyl-ACP -> 7 Acyl carrier protein + 7 CO2 + Heptadecenoyl-ACP + 13 NADP+ in the cytosol. HEPEACP, encoded by ABAYE1514 or ABAYE1706 or ABAYE2246 or (ABAYE2992 and ABAYE3250 and ABAYE2951 and ABAYE2562 and ABAYE1586).
Subsystem: Fatty acid biosynthesis     (heptadecenoic acid; c17:1)

- Acetyl-ACP + 8 Malonyl-[acyl-carrier protein] + 16 NADPH -> 8 Acyl carrier protein + 8 CO2 + 16 NADP+ + Octanoyl acyl carrier protein in the cytosol. OCTACP, encoded by ABAYE1514 or ABAYE1706 or ABAYE2246 or (ABAYE2992 and ABAYE3250 and ABAYE2951 and ABAYE2562 and ABAYE1586).
Subsystem: Fatty acid biosynthesis      (octadecanoic acid; c18:0)

- Acetyl-ACP + 8 Malonyl-[acyl-carrier protein] + 15 NADPH -> 8 Acyl carrier protein + 8 CO2 + 15 NADP+ + Octadecenoyl-ACP in the cytosol. OCTEACP, encoded by ABAYE1514 or ABAYE1706 or ABAYE2246 or (ABAYE2992 and ABAYE3250 and ABAYE2951 and ABAYE2562 and ABAYE1586).
Subsystem: Fatty acid biosynthesis      (octadecenoic acid; c18:1)

- 8 Malonyl-[acyl-carrier protein] + 16 NADPH + Propanoyl-ACP -> 8 Acyl carrier protein + 8 CO2 + 16 NADP+ + Nonadecanoyl-ACP in the cytosol. NONAACP, encoded by ABAYE1514 or ABAYE1706 or ABAYE2246 or (ABAYE2992 and ABAYE3250 and ABAYE2951 and ABAYE2562 and ABAYE1586).
Subsystem: Fatty acid biosynthesis     (nonadecanoic acid; c19:0)

- 8 Malonyl-[acyl-carrier protein] + 15 NADPH + Propanoyl-ACP -> 8 Acyl carrier protein + 8 CO2 + 15 NADP+ + Nonadecenoyl-ACP in the cytosol. NONEACP, encoded by ABAYE1514 or ABAYE1706 or ABAYE2246 or (ABAYE2992 and ABAYE3250 and ABAYE2951 and ABAYE2562 and ABAYE1586).
Subsystem: Fatty acid biosynthesis     (nonadecenoic acid; c19:1)

- Acetyl-ACP + 9 Malonyl-[acyl-carrier protein] + 18 NADPH -> 9 Acyl carrier protein + 9 CO2 + Eicosanoyl-ACP + 18 NADP+ in the cytosol. EICACP, encoded by ABAYE1514 or ABAYE1706 or ABAYE2246 or (ABAYE2992 and ABAYE3250 and ABAYE2951 and ABAYE2562 and ABAYE1586).
Subsystem: Fatty acid biosynthesis          (eicosanoic acid; c20:0)

- ATP C10H12N5O13P3 + 5 CoA + Decanoic acid + 4 FAD + 4 NAD+ -> 5 Acetyl-CoA + AMP C10H12N5O7P + 4 FADH2 + 4 NADH + Diphosphate in the cytosol. DECACID, encoded by (ABAYE2630 or ABAYE3678) and ABAYE1145 and (ABAYE0436 or ABAYE1204 or ABAYE2631) and (ABAYE1411 or ABAYE2460 or ABAYE3470) and (ABAYE0482 or ABAYE0915 or ABAYE2065 or ABAYE2290 or ABAYE2304 or ABAYE2311 or ABAYE2369 or ABAYE2370 or ABAYE2628 or ABAYE2852 or ABAYE3186 or ABAYE3470 or ABAYE3763 or ABAYE3764) and ABAYE3097 and ABAYE3471.
Subsystem: Fatty acid metabolism           (decanoic acid; c10:0)

- ATP C10H12N5O13P3 + 6 CoA + Dodecanoic acid + 5 FAD + 5 NAD+ -> 6 Acetyl-CoA + AMP C10H12N5O7P + 5 FADH2 + 5 NADH + Diphosphate in the cytosol. DODECACID, encoded by (ABAYE2630 or ABAYE3678) and ABAYE1145 and (ABAYE0436 or ABAYE1204 or ABAYE2631) and (ABAYE1411 or ABAYE2460 or ABAYE3470) and (ABAYE0482 or ABAYE0915 or ABAYE2065 or ABAYE2290 or ABAYE2304 or ABAYE2311 or ABAYE2369 or ABAYE2370 or ABAYE2628 or ABAYE2852 or ABAYE3186 or ABAYE3470 or ABAYE3763 or ABAYE3764) and ABAYE3097 and ABAYE3471.
Subsystem: Fatty acid metabolism           (dodecanoic acid; c12:0)

- ATP C10H12N5O13P3 + 7 CoA + 6 FAD + 6 NAD+ + Tetradecanoic acid -> 7 Acetyl-CoA + AMP C10H12N5O7P + 6 FADH2 + 6 NADH + Diphosphate in the cytosol. TETDECACID, encoded by (ABAYE2630 or ABAYE3678) and ABAYE1145 and (ABAYE0436 or ABAYE1204 or ABAYE2631) and (ABAYE1411 or ABAYE2460 or ABAYE3470) and (ABAYE0482 or ABAYE0915 or ABAYE2065 or ABAYE2290 or ABAYE2304 or ABAYE2311 or ABAYE2369 or ABAYE2370 or ABAYE2628 or ABAYE2852 or ABAYE3186 or ABAYE3470 or ABAYE3763 or ABAYE3764) and ABAYE3097 and ABAYE3471.
Subsystem: Fatty acid metabolism        (tetradecanoic acid; c14:0)

- ATP C10H12N5O13P3 + 7 CoA + 6 FAD + 6 NAD+ + Pentadecanoic acid -> 6 Acetyl-CoA + AMP C10H12N5O7P + 6 FADH2 + 6 NADH + Propanoyl-CoA + Diphosphate in the cytosol. PENDECACID, encoded by (ABAYE2630 or ABAYE3678) and ABAYE1145 and (ABAYE0436 or ABAYE1204 or ABAYE2631) and (ABAYE1411 or ABAYE2460 or ABAYE3470) and (ABAYE0482 or ABAYE0915 or ABAYE2065 or ABAYE2290 or ABAYE2304 or ABAYE2311 or ABAYE2369 or ABAYE2370 or ABAYE2628 or ABAYE2852 or ABAYE3186 or ABAYE3470 or ABAYE3763 or ABAYE3764) and ABAYE3097 and ABAYE3471.
Subsystem: Fatty acid metabolism      (pentadecanoic acid; c15:0)

- ATP C10H12N5O13P3 + 8 CoA + 7 FAD + Hexadecanoic acid + 7 NAD+ -> 8 Acetyl-CoA + AMP C10H12N5O7P + 7 FADH2 + 7 NADH + Diphosphate in the cytosol. HEXDECACID, encoded by (ABAYE2630 or ABAYE3678) and ABAYE1145 and (ABAYE0436 or ABAYE1204 or ABAYE2631) and (ABAYE1411 or ABAYE2460 or ABAYE3470) and (ABAYE0482 or ABAYE0915 or ABAYE2065 or ABAYE2290 or ABAYE2304 or ABAYE2311 or ABAYE2369 or ABAYE2370 or ABAYE2628 or ABAYE2852 or ABAYE3186 or ABAYE3470 or ABAYE3763 or ABAYE3764) and ABAYE3097 and ABAYE3471.
Subsystem: Fatty acid metabolism       (hexadecanoic acid; c16:0)

- ATP C10H12N5O13P3 + 8 CoA + 7 FAD + Hexadecenoic acid + 7 NAD+ -> 8 Acetyl-CoA + AMP C10H12N5O7P + 7 FADH2 + 7 NADH + Diphosphate in the cytosol. HEXEDECACID, encoded by (ABAYE2630 or ABAYE3678) and ABAYE1145 and (ABAYE0436 or ABAYE1204 or ABAYE2631) and (ABAYE1411 or ABAYE2460 or ABAYE3470) and (ABAYE0482 or ABAYE0915 or ABAYE2065 or ABAYE2290 or ABAYE2304 or ABAYE2311 or ABAYE2369 or ABAYE2370 or ABAYE2628 or ABAYE2852 or ABAYE3186 or ABAYE3470 or ABAYE3763 or ABAYE3764) and ABAYE3097 and ABAYE3471.
Subsystem: Fatty acid metabolism       (hexadecenoic acid; c16:1)

- ATP C10H12N5O13P3 + 8 CoA + 7 FAD + Heptadecanoic acid + 7 NAD+ -> 7 Acetyl-CoA + AMP C10H12N5O7P + 7 FADH2 + 7 NADH + Propanoyl-CoA + Diphosphate in the cytosol. HEPDECACID, encoded by (ABAYE2630 or ABAYE3678) and ABAYE1145 and (ABAYE0436 or ABAYE1204 or ABAYE2631) and (ABAYE1411 or ABAYE2460 or ABAYE3470) and (ABAYE0482 or ABAYE0915 or ABAYE2065 or ABAYE2290 or ABAYE2304 or ABAYE2311 or ABAYE2369 or ABAYE2370 or ABAYE2628 or ABAYE2852 or ABAYE3186 or ABAYE3470 or ABAYE3763 or ABAYE3764) and ABAYE3097 and ABAYE3471.
Subsystem: Fatty acid metabolism       (heptadecanoic acid; c17:0)

- ATP C10H12N5O13P3 + 8 CoA + 7 FAD + Heptadecenoic acid + 7 NAD+ -> 7 Acetyl-CoA + AMP C10H12N5O7P + 7 FADH2 + 7 NADH + Propanoyl-CoA + Diphosphate in the cytosol. HEPEDECACID, encoded by (ABAYE2630 or ABAYE3678) and ABAYE1145 and (ABAYE0436 or ABAYE1204 or ABAYE2631) and (ABAYE1411 or ABAYE2460 or ABAYE3470) and (ABAYE0482 or ABAYE0915 or ABAYE2065 or ABAYE2290 or ABAYE2304 or ABAYE2311 or ABAYE2369 or ABAYE2370 or ABAYE2628 or ABAYE2852 or ABAYE3186 or ABAYE3470 or ABAYE3763 or ABAYE3764) and ABAYE3097 and ABAYE3471.
Subsystem: Fatty acid metabolism       (heptadecenoic acid; c17:1)

- ATP C10H12N5O13P3 + 9 CoA + 8 FAD + 8 NAD+ + Octadecanoic acid -> 9 Acetyl-CoA + AMP C10H12N5O7P + 8 FADH2 + 8 NADH + Diphosphate in the cytosol. OCTDECACID, encoded by (ABAYE2630 or ABAYE3678) and ABAYE1145 and (ABAYE0436 or ABAYE1204 or ABAYE2631) and (ABAYE1411 or ABAYE2460 or ABAYE3470) and (ABAYE0482 or ABAYE0915 or ABAYE2065 or ABAYE2290 or ABAYE2304 or ABAYE2311 or ABAYE2369 or ABAYE2370 or ABAYE2628 or ABAYE2852 or ABAYE3186 or ABAYE3470 or ABAYE3763 or ABAYE3764) and ABAYE3097 and ABAYE3471.
Subsystem: Fatty acid metabolism        (octadecanoic acid; c18:0)

- ATP C10H12N5O13P3 + 9 CoA + 8 FAD + 8 NAD+ + Octadecenoic acid -> 9 Acetyl-CoA + AMP C10H12N5O7P + 8 FADH2 + 8 NADH + Diphosphate in the cytosol. OCTEDECACID, encoded by (ABAYE2630 or ABAYE3678) and ABAYE1145 and (ABAYE0436 or ABAYE1204 or ABAYE2631) and (ABAYE1411 or ABAYE2460 or ABAYE3470) and (ABAYE0482 or ABAYE0915 or ABAYE2065 or ABAYE2290 or ABAYE2304 or ABAYE2311 or ABAYE2369 or ABAYE2370 or ABAYE2628 or ABAYE2852 or ABAYE3186 or ABAYE3470 or ABAYE3763 or ABAYE3764) and ABAYE3097 and ABAYE3471.
Subsystem: Fatty acid metabolism        (octadecenoic acid; c18:1)

- Ammonium [extracellular space] <-> Ammonium [cytosol]. Ammonia reversible transport, encoded by ABAYE0735 or ABAYE3548.
- H2O [extracellular space] <-> H2O [cytosol]. H2O transport via diffusion, no gene assigned.
Subsystem: Transport, Extracellular